Urea cycle in Clostridium difficile NAP08
Subsystem of AGORA 1.03 Clostridium difficile NAP08, a genome-scale metabolic model of Clostridium difficile NAP08. It holds 5 reactions and 7 genes.

reaction | equation | compartment | EC | gene rule | PMID
N-acetylglutamate synthase | Acetyl-CoA + L-glutamate(1-) → N-acetyl-L-glutamate(2-) + CoA + H+ | cytosol | 2.3.1.1 | 525259.3.peg.206 | -
Acetylornithine deacetylase, reversible | N(2)-acetyl-L-ornithine + H2O ⇌ acetate + Ornithine | cytosol | - | 525259.3.peg.156 or 525259.3.peg.1606 or 525259.3.peg.3343 | -
ornithine carbamoyltransferase | Carbamoyl phosphate + Ornithine ⇌ L-citrulline + H+ + phosphate | cytosol | 2.1.3.3 | 525259.3.peg.209 | -
N-acetyl-g-glutamyl-phosphate reductase | 2-acetamido-5-oxopentanoate + NADP+ + phosphate ⇌ N-acetyl-L-gamma-glutamyl phosphate(3-) + H+ + NADPH | cytosol | 1.2.1.38 | 525259.3.peg.205 | -
Spermidine Synthase | S-Adenosylmethioninamine + Putrescine → 5-Methylthioadenosine + H+ + Spermidine | cytosol | 2.5.1.16 | 525259.3.peg.1917 | -